# Metabolic pathways - Gordonia sp. 135 (part 2 of 9)
KEGG pathway god01100
Organism: Gordonia sp. 135 (Prokaryotes > Bacteria > Actinomycetota > Gordonia)
Genes are placed on KEGG's reference pathway by orthology. The organism may not use every step.
Only part of this genome's gene assignments is listed here.

De novo purine biosynthesis, PRPP + glutamine => IMP (module M00048, complete in this genome):
9. 1-(5'-Phosphoribosyl)-5-amino-4-(N-succinocarboxamide)-imidazole <=> 1-(5'-Phosphoribosyl)-5-amino-4-imidazolecarboxamide. 1-(5'-Phosphoribosyl)-5-amino-4-(N-succinocarboxamide)-imidazole <=> Fumarate + 1-(5'-Phosphoribosyl)-5-amino-4-imidazolecarboxamide (R04559, EC 4.3.2.2). Catalysed by adenylosuccinate lyase: GKZ92_03600.
10. 1-(5'-Phosphoribosyl)-5-amino-4-imidazolecarboxamide <=> 1-(5'-Phosphoribosyl)-5-formamido-4-imidazolecarboxamide. 10-Formyltetrahydrofolate + 1-(5'-Phosphoribosyl)-5-amino-4-imidazolecarboxamide <=> Tetrahydrofolate + 1-(5'-Phosphoribosyl)-5-formamido-4-imidazolecarboxamide (R04560, EC 2.1.2.3). Catalysed by phosphoribosylaminoimidazolecarboxamide formyltransferase / IMP cyclohydrolase: purH (GKZ92_06645).
11. 1-(5'-Phosphoribosyl)-5-formamido-4-imidazolecarboxamide <=> IMP. IMP + H2O <=> 1-(5'-Phosphoribosyl)-5-formamido-4-imidazolecarboxamide (R01127, EC 3.5.4.10). Catalysed by phosphoribosylaminoimidazolecarboxamide formyltransferase / IMP cyclohydrolase: purH.

Pentose phosphate pathway (Pentose phosphate cycle) (module M00004, complete in this genome):
1. beta-D-Glucose 6-phosphate <=> D-Glucono-1,5-lactone 6-phosphate. beta-D-Glucose 6-phosphate + NADP+ <=> D-Glucono-1,5-lactone 6-phosphate + NADPH + H+ (R02736, EC 1.1.1.363, 1.1.1.49). Catalysed by glucose-6-phosphate 1-dehydrogenase: GKZ92_12205. Alternatively: beta-D-Glucose 6-phosphate + NAD+ <=> D-Glucono-1,5-lactone 6-phosphate + NADH + H+ (R10907, EC 1.1.1.363). Catalysed by glucose-6-phosphate 1-dehydrogenase: GKZ92_12205.
2. D-Glucono-1,5-lactone 6-phosphate <=> 6-Phospho-D-gluconate. D-Glucono-1,5-lactone 6-phosphate + H2O <=> 6-Phospho-D-gluconate (R02035, EC 3.1.1.31). Catalysed by 6-phosphogluconolactonase: pgl (GKZ92_12215).
3. 6-Phospho-D-gluconate <=> D-Ribulose 5-phosphate. 6-Phospho-D-gluconate + NADP+ <=> D-Ribulose 5-phosphate + CO2 + NADPH + H+ (R01528, EC 1.1.1.44). Catalysed by 6-phosphogluconate dehydrogenase: gndA (GKZ92_10460). Alternatively: 6-Phospho-D-gluconate + NAD+ <=> D-Ribulose 5-phosphate + CO2 + NADH + H+ (R10221, EC 1.1.1.343). Catalysed by 6-phosphogluconate dehydrogenase: gndA.
4. D-Ribulose 5-phosphate <=> D-Xylulose 5-phosphate (R01529, EC 5.1.3.1). Catalysed by ribulose-phosphate 3-epimerase: rpe (GKZ92_12295).
5. From the product of step 3: D-Ribulose 5-phosphate <=> D-Ribose 5-phosphate. D-Ribose 5-phosphate <=> D-Ribulose 5-phosphate (R01056, EC 5.3.1.6). Catalysed by ribose 5-phosphate isomerase B: GKZ92_13965.
6. D-Ribose 5-phosphate + D-Xylulose 5-phosphate <=> Sedoheptulose 7-phosphate + D-Glyceraldehyde 3-phosphate. Sedoheptulose 7-phosphate + D-Glyceraldehyde 3-phosphate <=> D-Ribose 5-phosphate + D-Xylulose 5-phosphate (R01641, EC 2.2.1.1). Catalysed by transketolase: GKZ92_12195.
7. Sedoheptulose 7-phosphate + D-Glyceraldehyde 3-phosphate <=> D-Erythrose 4-phosphate + D-Fructose 6-phosphate (R08575, EC 2.2.1.2). Catalysed by transaldolase: tal (GKZ92_12200).
8. D-Erythrose 4-phosphate + D-Xylulose 5-phosphate <=> D-Fructose 6-phosphate + D-Glyceraldehyde 3-phosphate. D-Fructose 6-phosphate + D-Glyceraldehyde 3-phosphate <=> D-Erythrose 4-phosphate + D-Xylulose 5-phosphate (R01067, EC 2.2.1.1). Catalysed by transketolase: GKZ92_12195.
9. D-Fructose 6-phosphate <=> alpha-D-Glucose 6-phosphate. alpha-D-Glucose 6-phosphate <=> D-Fructose 6-phosphate (R13199, EC 5.3.1.9). Catalysed by glucose-6-phosphate isomerase: GKZ92_06455.
10. alpha-D-Glucose 6-phosphate <=> beta-D-Glucose 6-phosphate (R02739, EC 5.3.1.9). Catalysed by glucose-6-phosphate isomerase: GKZ92_06455.

Valine/isoleucine biosynthesis, pyruvate => valine / 2-oxobutanoate => isoleucine (module M00019, complete in this genome):
1. Pyruvate <=> (S)-2-Acetolactate. (S)-2-Acetolactate + CO2 <=> 2 Pyruvate (R00226, EC 2.2.1.6). Catalysed by acetolactate synthase I/II/III large subunit: GKZ92_15750; acetolactate synthase I/III small subunit: ilvN (GKZ92_15745).
2. (S)-2-Acetolactate <=> 3-Hydroxy-3-methyl-2-oxobutanoic acid (R05071, EC 1.1.1.86). Catalysed by ketol-acid reductoisomerase: ilvC (GKZ92_15740).
3. 3-Hydroxy-3-methyl-2-oxobutanoic acid => (R)-2,3-Dihydroxy-3-methylbutanoate. (R)-2,3-Dihydroxy-3-methylbutanoate + NADP+ <=> 3-Hydroxy-3-methyl-2-oxobutanoic acid + NADPH + H+ (R04440, EC 1.1.1.86). Catalysed by ketol-acid reductoisomerase: ilvC.
  Alternative to steps 2-3: (S)-2-Acetolactate => (R)-2,3-Dihydroxy-3-methylbutanoate. (R)-2,3-Dihydroxy-3-methylbutanoate + NADP+ <=> (S)-2-Acetolactate + NADPH + H+ (R04439, EC 1.1.1.86). Catalysed by ketol-acid reductoisomerase: ilvC.
4. (R)-2,3-Dihydroxy-3-methylbutanoate <=> 3-Methyl-2-oxobutanoic acid. (R)-2,3-Dihydroxy-3-methylbutanoate <=> 3-Methyl-2-oxobutanoic acid + H2O (R04441, EC 4.2.1.9). Catalysed by dihydroxy-acid dehydratase: ilvD (GKZ92_15765), ilvD (GKZ92_22380).
5. 3-Methyl-2-oxobutanoic acid <=> L-Valine. L-Valine + 2-Oxoglutarate <=> 3-Methyl-2-oxobutanoic acid + L-Glutamate (R01214, EC 2.6.1.42). Catalysed by branched-chain amino acid aminotransferase: GKZ92_14755.
6. New starting compound: 2-Oxobutanoate <=> (S)-2-Aceto-2-hydroxybutanoate. Pyruvate + 2-Oxobutanoate <=> (S)-2-Aceto-2-hydroxybutanoate + CO2 (R08648, EC 2.2.1.6). Catalysed by acetolactate synthase I/II/III large subunit: GKZ92_15750; acetolactate synthase I/III small subunit: ilvN.
7. (S)-2-Aceto-2-hydroxybutanoate <=> (R)-3-Hydroxy-3-methyl-2-oxopentanoate (R05069, EC 1.1.1.86). Catalysed by ketol-acid reductoisomerase: ilvC.
8. (R)-3-Hydroxy-3-methyl-2-oxopentanoate => (R)-2,3-Dihydroxy-3-methylpentanoate. (R)-2,3-Dihydroxy-3-methylpentanoate + NADP+ <=> (R)-3-Hydroxy-3-methyl-2-oxopentanoate + NADPH + H+ (R05068, EC 1.1.1.86). Catalysed by ketol-acid reductoisomerase: ilvC.
9. (R)-2,3-Dihydroxy-3-methylpentanoate <=> (S)-3-Methyl-2-oxopentanoic acid. (R)-2,3-Dihydroxy-3-methylpentanoate <=> (S)-3-Methyl-2-oxopentanoic acid + H2O (R05070, EC 4.2.1.9). Catalysed by dihydroxy-acid dehydratase: ilvD.
10. (S)-3-Methyl-2-oxopentanoic acid <=> L-Isoleucine. L-Isoleucine + 2-Oxoglutarate <=> (S)-3-Methyl-2-oxopentanoic acid + L-Glutamate (R02199, EC 2.6.1.42). Catalysed by branched-chain amino acid aminotransferase: GKZ92_14755.

Glycolysis (Embden-Meyerhof pathway), glucose => pyruvate (module M00001, complete in this genome):
1. alpha-D-Glucose <=> alpha-D-Glucose 6-phosphate. ATP + alpha-D-Glucose <=> ADP + alpha-D-Glucose 6-phosphate (R01786, EC 2.7.1.2). Catalysed by glucokinase: GKZ92_14600. Alternatively: Polyphosphate + alpha-D-Glucose <=> Polyphosphate + alpha-D-Glucose 6-phosphate (R02189, EC 2.7.1.63). Catalysed by polyphosphate glucokinase: GKZ92_12980.
2. alpha-D-Glucose 6-phosphate <=> D-Fructose 6-phosphate. Reaction R13199 (GKZ92_06455), as in step 9 of module M00004.
3. D-Fructose 6-phosphate <=> D-Fructose 1,6-bisphosphate. ATP + D-Fructose 6-phosphate <=> ADP + D-Fructose 1,6-bisphosphate (R00756, EC 2.7.1.11). Catalysed by ATP-dependent phosphofructokinase / diphosphate-dependent phosphofructokinase: GKZ92_15790.
4. D-Fructose 1,6-bisphosphate <=> Glycerone phosphate + D-Glyceraldehyde 3-phosphate (R01068, EC 4.1.2.13). Catalysed by fructose-bisphosphate aldolase, class II: fbaA (GKZ92_19285).
5. Glycerone phosphate <=> D-Glyceraldehyde 3-phosphate. D-Glyceraldehyde 3-phosphate <=> Glycerone phosphate (R01015, EC 5.3.1.1). Catalysed by triosephosphate isomerase (TIM): GKZ92_12235.
6. D-Glyceraldehyde 3-phosphate <=> 3-Phospho-D-glyceroyl phosphate. D-Glyceraldehyde 3-phosphate + Orthophosphate + NAD+ <=> 3-Phospho-D-glyceroyl phosphate + NADH + H+ (R01061, EC 1.2.1.12). Catalysed by glyceraldehyde 3-phosphate dehydrogenase (phosphorylating): gap (GKZ92_12245).
7. 3-Phospho-D-glyceroyl phosphate <=> 3-Phospho-D-glycerate. ATP + 3-Phospho-D-glycerate <=> ADP + 3-Phospho-D-glyceroyl phosphate (R01512, EC 2.7.2.3). Catalysed by phosphoglycerate kinase: pgk (GKZ92_12240).
8. 3-Phospho-D-glycerate <=> 2-Phospho-D-glycerate. 2-Phospho-D-glycerate <=> 3-Phospho-D-glycerate (R01518, EC 5.4.2.11). Catalysed by 2,3-bisphosphoglycerate-dependent phosphoglycerate mutase: GKZ92_04345.
9. 2-Phospho-D-glycerate <=> Phosphoenolpyruvate. 2-Phospho-D-glycerate <=> Phosphoenolpyruvate + H2O (R00658, EC 4.2.1.11). Catalysed by enolase 1/2/3: GKZ92_07395.
10. Phosphoenolpyruvate <=> Pyruvate. ATP + Pyruvate <=> ADP + Phosphoenolpyruvate (R00200, EC 2.7.1.40). Catalysed by pyruvate kinase: pyk (GKZ92_09455).

Meromycolic acid biosynthesis, initiation and elongation FAS II (KasA) (module M00885, complete in this genome):
1. Acetyl-CoA <=> Malonyl-CoA. ATP + Acetyl-CoA + HCO3- <=> ADP + Orthophosphate + Malonyl-CoA (R00742, EC 6.4.1.2). Catalysed by acetyl-CoA carboxylase biotin carboxyl carrier protein: GKZ92_17240; acetyl-CoA/propionyl-CoA/long-chain acyl-CoA carboxylase, biotin carboxylase, biotin carboxyl carrier protein: GKZ92_08580; acetyl-CoA/propionyl-CoA carboxylase carboxyl transferase subunit: GKZ92_14980.
2. Malonyl-CoA + Acyl-carrier protein <=> Malonyl-[acyl-carrier protein]. Malonyl-CoA + Acyl-carrier protein <=> CoA + Malonyl-[acyl-carrier protein] (R01626, EC 2.3.1.39, 2.3.1.-). Catalysed by [acyl-carrier-protein] S-malonyltransferase: GKZ92_14965; fatty acid synthase, bacteria type: GKZ92_09295.
3. Long-chain acyl-CoA + Malonyl-[acyl-carrier protein] => Long-chain 3-oxoacyl-[acyl-carrier protein]. Long-chain acyl-CoA + Malonyl-[acyl-carrier protein] <=> Long-chain 3-oxoacyl-[acyl-carrier protein] + CoA + CO2 (R13257, EC 2.3.1.301). Catalysed by mycobacterial beta-ketoacyl-[acyl-carrier protein] synthase III: fabH (GKZ92_07235).
4. From the product of step 2: Long-chain acyl-[acyl-carrier protein] + Malonyl-[acyl-carrier protein] => Long-chain 3-oxoacyl-[acyl-carrier protein]. Long-chain acyl-[acyl-carrier protein] + Malonyl-[acyl-carrier protein] <=> Long-chain 3-oxoacyl-[acyl-carrier protein] + CO2 + Acyl-carrier protein (R13258, EC 2.3.1.293). Catalysed by meromycolic acid 3-oxoacyl-[acyl-carrier protein] synthase I: GKZ92_14975.
5. Long-chain 3-oxoacyl-[acyl-carrier protein] => Long-chain (3R)-3-hydroxyacyl-[acyl-carrier protein]. Reaction R13259.
6. Long-chain (3R)-3-hydroxyacyl-[acyl-carrier protein] => Long-chain trans-2-enoyl-[acyl-carrier protein]. Long-chain (3R)-3-hydroxyacyl-[acyl-carrier protein] <=> Long-chain trans-2-enoyl-[acyl-carrier protein] + H2O (R13260, EC 4.2.1.-). Catalysed by meromycolic acid (3R)-3-hydroxyacyl-[acyl-carrier protein] dehydratase HadAB: GKZ92_04950.
7. Long-chain trans-2-enoyl-[acyl-carrier protein] => Long-chain acyl-[acyl-carrier protein]. Long-chain acyl-[acyl-carrier protein] + NAD+ <=> Long-chain trans-2-enoyl-[acyl-carrier protein] + NADH + H+ (R13261, EC 1.3.1.118). Catalysed by meromycolic acid enoyl-[acyl-carrier protein] reductase: fabI (GKZ92_12030).
8. From the product of step 2: Very-long-chain acyl-[acyl-carrier protein] + Malonyl-[acyl-carrier protein] => Very-long-chain 3-oxoacyl-[acyl-carrier protein]. Very-long-chain acyl-[acyl-carrier protein] + Malonyl-[acyl-carrier protein] <=> Very-long-chain 3-oxoacyl-[acyl-carrier protein] + CO2 + Acyl-carrier protein (R13262, EC 2.3.1.293). Catalysed by meromycolic acid 3-oxoacyl-[acyl-carrier protein] synthase I: GKZ92_14975.
9. Very-long-chain 3-oxoacyl-[acyl-carrier protein] => Very-long-chain (3R)-3-hydroxyacyl-[acyl-carrier protein]. Reaction R13263.
10. Very-long-chain (3R)-3-hydroxyacyl-[acyl-carrier protein] => Very-long-chain trans-2-enoyl-[acyl-carrier protein]. Very-long-chain (3R)-3-hydroxyacyl-[acyl-carrier protein] <=> Very-long-chain trans-2-enoyl-[acyl-carrier protein] + H2O (R13264, EC 4.2.1.-). Catalysed by meromycolic acid (3R)-3-hydroxyacyl-[acyl-carrier protein] dehydratase HadAB: GKZ92_04950.
11. Very-long-chain trans-2-enoyl-[acyl-carrier protein] => Very-long-chain acyl-[acyl-carrier protein]. Very-long-chain acyl-[acyl-carrier protein] + NAD+ <=> Very-long-chain trans-2-enoyl-[acyl-carrier protein] + NADH + H+ (R13265, EC 1.3.1.118). Catalysed by meromycolic acid enoyl-[acyl-carrier protein] reductase: fabI.
12. From the product of step 2: Ultra-long-chain mono-unsaturated acyl-[acyl-carrier protein] + Malonyl-[acyl-carrier protein] <=> Ultra-long-chain mono-unsaturated 3-oxo-fatty acyl-[acyl-carrier protein]. Ultra-long-chain mono-unsaturated acyl-[acyl-carrier protein] + Malonyl-[acyl-carrier protein] <=> Ultra-long-chain mono-unsaturated 3-oxo-fatty acyl-[acyl-carrier protein] + CO2 + Acyl-carrier protein (R13266, EC 2.3.1.293). Catalysed by meromycolic acid 3-oxoacyl-[acyl-carrier protein] synthase I: GKZ92_14975.
13. Ultra-long-chain mono-unsaturated 3-oxo-fatty acyl-[acyl-carrier protein] <=> Ultra-long-chain mono-unsaturated (3R)-3-hydroxyacyl-[acyl-carrier protein]. Reaction R13267.
14. Ultra-long-chain mono-unsaturated (3R)-3-hydroxyacyl-[acyl-carrier protein] <=> Ultra-long-chain mono-unsaturated trans-2-enoyl-[acyl-carrier protein]. Ultra-long-chain mono-unsaturated (3R)-3-hydroxyacyl-[acyl-carrier protein] <=> Ultra-long-chain mono-unsaturated trans-2-enoyl-[acyl-carrier protein] + H2O (R13268, EC 4.2.1.-). Catalysed by meromycolic acid (3R)-3-hydroxyacyl-[acyl-carrier protein] dehydratase HadAB: GKZ92_04950.
15. Ultra-long-chain mono-unsaturated trans-2-enoyl-[acyl-carrier protein] <=> Ultra-long-chain mono-unsaturated acyl-[acyl-carrier protein]. Ultra-long-chain mono-unsaturated acyl-[acyl-carrier protein] + NAD+ <=> Ultra-long-chain mono-unsaturated trans-2-enoyl-[acyl-carrier protein] + NADH + H+ (R13269, EC 1.3.1.118). Catalysed by meromycolic acid enoyl-[acyl-carrier protein] reductase: fabI.

Histidine biosynthesis, PRPP => histidine (module M00026, complete in this genome):
1. 5-Phospho-alpha-D-ribose 1-diphosphate <=> 1-(5-Phospho-D-ribosyl)-ATP. 1-(5-Phospho-D-ribosyl)-ATP + Diphosphate <=> ATP + 5-Phospho-alpha-D-ribose 1-diphosphate (R01071, EC 2.4.2.17). Catalysed by ATP phosphoribosyltransferase: GKZ92_11825.
2. 1-(5-Phospho-D-ribosyl)-ATP <=> Phosphoribosyl-AMP. 1-(5-Phospho-D-ribosyl)-ATP + H2O <=> Phosphoribosyl-AMP + Diphosphate (R04035, EC 3.6.1.31). Catalysed by phosphoribosyl-ATP pyrophosphohydrolase: GKZ92_11830.
3. Phosphoribosyl-AMP <=> 5-(5-Phospho-D-ribosylaminoformimino)-1-(5-phosphoribosyl)-imidazole-4-carboxamide. Phosphoribosyl-AMP + H2O <=> 5-(5-Phospho-D-ribosylaminoformimino)-1-(5-phosphoribosyl)-imidazole-4-carboxamide (R04037, EC 3.5.4.19). Catalysed by phosphoribosyl-AMP cyclohydrolase: hisI (GKZ92_09405).
4. 5-(5-Phospho-D-ribosylaminoformimino)-1-(5-phosphoribosyl)-imidazole-4-carboxamide <=> N-(5'-Phospho-D-1'-ribulosylformimino)-5-amino-1-(5''-phospho-D-ribosyl)-4-imidazolecarboxamide (R04640, EC 5.3.1.16). Catalysed by phosphoribosyl isomerase A: priA (GKZ92_09390).
5. N-(5'-Phospho-D-1'-ribulosylformimino)-5-amino-1-(5''-phospho-D-ribosyl)-4-imidazolecarboxamide <=> D-erythro-1-(Imidazol-4-yl)glycerol 3-phosphate. N-(5'-Phospho-D-1'-ribulosylformimino)-5-amino-1-(5''-phospho-D-ribosyl)-4-imidazolecarboxamide + L-Glutamine <=> D-erythro-1-(Imidazol-4-yl)glycerol 3-phosphate + 1-(5'-Phosphoribosyl)-5-amino-4-imidazolecarboxamide + L-Glutamate (R04558, EC 4.3.2.10). Catalysed by imidazole glycerol-phosphate synthase subunit HisF: hisF (GKZ92_09400); imidazole glycerol-phosphate synthase subunit HisH: hisH (GKZ92_09380).
6. D-erythro-1-(Imidazol-4-yl)glycerol 3-phosphate <=> 3-(Imidazol-4-yl)-2-oxopropyl phosphate. D-erythro-1-(Imidazol-4-yl)glycerol 3-phosphate <=> 3-(Imidazol-4-yl)-2-oxopropyl phosphate + H2O (R03457, EC 4.2.1.19). Catalysed by imidazoleglycerol-phosphate dehydratase: hisB (GKZ92_09375).
7. 3-(Imidazol-4-yl)-2-oxopropyl phosphate <=> L-Histidinol phosphate. L-Histidinol phosphate + 2-Oxoglutarate <=> 3-(Imidazol-4-yl)-2-oxopropyl phosphate + L-Glutamate (R03243, EC 2.6.1.9). Catalysed by histidinol-phosphate aminotransferase: hisC (GKZ92_01560), GKZ92_06415, GKZ92_09370, GKZ92_14875.
8. L-Histidinol phosphate <=> L-Histidinol. L-Histidinol phosphate + H2O <=> L-Histidinol + Orthophosphate (R03013, EC 3.1.3.15). Catalysed by histidinol-phosphatase: hisN (GKZ92_16955).
9. L-Histidinol <=> L-Histidinal. L-Histidinol + NAD+ <=> L-Histidinal + NADH + H+ (R03012, EC 1.1.1.23). Catalysed by histidinol dehydrogenase: hisD (GKZ92_09365).
10. L-Histidinal <=> L-Histidine. L-Histidinal + H2O + NAD+ <=> L-Histidine + NADH + H+ (R01163, EC 1.1.1.23). Catalysed by histidinol dehydrogenase: hisD.

Lysine biosynthesis, succinyl-DAP pathway, aspartate => lysine (module M00016, complete in this genome):
1. L-Aspartate <=> 4-Phospho-L-aspartate. ATP + L-Aspartate <=> ADP + 4-Phospho-L-aspartate (R00480, EC 2.7.2.4). Catalysed by aspartate kinase: GKZ92_02120.
2. 4-Phospho-L-aspartate <=> L-Aspartate 4-semialdehyde. L-Aspartate 4-semialdehyde + Orthophosphate + NADP+ <=> 4-Phospho-L-aspartate + NADPH + H+ (R02291, EC 1.2.1.11). Catalysed by aspartate-semialdehyde dehydrogenase: GKZ92_02125.
3. L-Aspartate 4-semialdehyde <=> (2S,4S)-4-Hydroxy-2,3,4,5-tetrahydrodipicolinate. L-Aspartate 4-semialdehyde + Pyruvate <=> (2S,4S)-4-Hydroxy-2,3,4,5-tetrahydrodipicolinate + H2O (R10147, EC 4.3.3.7). Catalysed by 4-hydroxy-tetrahydrodipicolinate synthase: dapA (GKZ92_13240).
4. (2S,4S)-4-Hydroxy-2,3,4,5-tetrahydrodipicolinate <=> 2,3,4,5-Tetrahydrodipicolinate. 2,3,4,5-Tetrahydrodipicolinate + NAD+ + H2O <=> (2S,4S)-4-Hydroxy-2,3,4,5-tetrahydrodipicolinate + NADH + H+ (R04198, EC 1.17.1.8). Catalysed by 4-hydroxy-tetrahydrodipicolinate reductase: GKZ92_13310, GKZ92_20580. Alternatively: 2,3,4,5-Tetrahydrodipicolinate + NADP+ + H2O <=> (2S,4S)-4-Hydroxy-2,3,4,5-tetrahydrodipicolinate + NADPH + H+ (R04199, EC 1.17.1.8). Catalysed by 4-hydroxy-tetrahydrodipicolinate reductase: GKZ92_13310, GKZ92_20580.
5. 2,3,4,5-Tetrahydrodipicolinate <=> N-Succinyl-2-L-amino-6-oxoheptanedioate. Succinyl-CoA + 2,3,4,5-Tetrahydrodipicolinate + H2O <=> CoA + N-Succinyl-2-L-amino-6-oxoheptanedioate (R04365, EC 2.3.1.117). Catalysed by 2,3,4,5-tetrahydropyridine-2,6-dicarboxylate N-succinyltransferase: dapD (GKZ92_16145).
6. N-Succinyl-2-L-amino-6-oxoheptanedioate <=> N-Succinyl-LL-2,6-diaminoheptanedioate. N-Succinyl-LL-2,6-diaminoheptanedioate + 2-Oxoglutarate <=> N-Succinyl-2-L-amino-6-oxoheptanedioate + L-Glutamate (R04475, EC 2.6.1.17). Catalysed by acetylornithine/N-succinyldiaminopimelate aminotransferase: GKZ92_10000; N-succinyldiaminopimelate aminotransferase: GKZ92_05565.
7. N-Succinyl-LL-2,6-diaminoheptanedioate <=> LL-2,6-Diaminoheptanedioate. N-Succinyl-LL-2,6-diaminoheptanedioate + H2O <=> Succinate + LL-2,6-Diaminoheptanedioate (R02734, EC 3.5.1.18). Catalysed by succinyl-diaminopimelate desuccinylase: GKZ92_16135.
8. LL-2,6-Diaminoheptanedioate <=> meso-2,6-Diaminoheptanedioate (R02735, EC 5.1.1.7). Catalysed by diaminopimelate epimerase: GKZ92_13125.
9. meso-2,6-Diaminoheptanedioate <=> L-Lysine. meso-2,6-Diaminoheptanedioate <=> L-Lysine + CO2 (R00451, EC 4.1.1.20). Catalysed by diaminopimelate decarboxylase: lysA (GKZ92_08915).

Cobalamin biosynthesis, cobyrinate a,c-diamide => cobalamin (module M00122, complete in this genome):
1. Cob(II)yrinate a,c diamide <=> Adenosyl cobyrinate a,c diamide. 2 ATP + 2 Cob(II)yrinate a,c diamide + [Reduced NADPH---hemoprotein reductase] <=> 2 Triphosphate + 2 Adenosyl cobyrinate a,c diamide + [Oxidized NADPH---hemoprotein reductase] (R12184, EC 2.5.1.17). Catalysed by cob(I)alamin adenosyltransferase: GKZ92_09030; cob(I)alamin adenosyltransferase: cobO (GKZ92_13470).
2. Adenosyl cobyrinate a,c diamide <=> Adenosyl cobyrinate hexaamide. Adenosyl cobyrinate a,c diamide + 4 L-Glutamine + 4 ATP + 4 H2O <=> Adenosyl cobyrinate hexaamide + 4 L-Glutamate + 4 Orthophosphate + 4 ADP (R05225, EC 6.3.5.10). Catalysed by adenosylcobyric acid synthase: GKZ92_13505.
3. Adenosyl cobyrinate hexaamide <=> Adenosyl cobinamide. ATP + Adenosyl cobyrinate hexaamide + (R)-1-Aminopropan-2-ol <=> ADP + Orthophosphate + Adenosyl cobinamide (R07302, EC 6.3.1.10). Catalysed by adenosylcobinamide-phosphate synthase: GKZ92_14900.
4. Adenosyl cobinamide <=> Adenosyl cobinamide phosphate. Adenosyl cobinamide + ATP <=> Adenosyl cobinamide phosphate + ADP (R05221, EC 2.7.1.156). Catalysed by adenosylcobinamide kinase / adenosylcobinamide-phosphate guanylyltransferase: GKZ92_05000. Alternatively: Adenosyl cobinamide + GTP <=> Adenosyl cobinamide phosphate + GDP (R06558, EC 2.7.1.156). Catalysed by adenosylcobinamide kinase / adenosylcobinamide-phosphate guanylyltransferase: GKZ92_05000.
  Alternative to steps 3-4: Adenosyl cobyrinate hexaamide <=> Adenosyl cobinamide phosphate. Adenosyl cobyrinate hexaamide + D-1-Aminopropan-2-ol O-phosphate + ATP <=> Adenosyl cobinamide phosphate + ADP + Orthophosphate (R06529, EC 6.3.1.10). Catalysed by adenosylcobinamide-phosphate synthase: GKZ92_14900.
5. Adenosyl cobinamide phosphate <=> Adenosine-GDP-cobinamide. Adenosyl cobinamide phosphate + GTP <=> Adenosine-GDP-cobinamide + Diphosphate (R05222, EC 2.7.7.62). Catalysed by adenosylcobinamide kinase / adenosylcobinamide-phosphate guanylyltransferase: GKZ92_05000.
6. New starting compound: Dimethylbenzimidazole <=> N1-(5-Phospho-alpha-D-ribosyl)-5,6-dimethylbenzimidazole. Nicotinate D-ribonucleotide + Dimethylbenzimidazole <=> Nicotinate + N1-(5-Phospho-alpha-D-ribosyl)-5,6-dimethylbenzimidazole + H+ (R04148, EC 2.4.2.21). Catalysed by nicotinate-nucleotide--dimethylbenzimidazole phosphoribosyltransferase: cobT (GKZ92_14745).
7. N1-(5-Phospho-alpha-D-ribosyl)-5,6-dimethylbenzimidazole <=> alpha-Ribazole. N1-(5-Phospho-alpha-D-ribosyl)-5,6-dimethylbenzimidazole + H2O <=> alpha-Ribazole + Orthophosphate (R04594, EC 3.1.3.73). Catalysed by alpha-ribazole phosphatase: GKZ92_14860.
8. Adenosine-GDP-cobinamide + alpha-Ribazole <=> Cobamide coenzyme. Cobamide coenzyme + GMP <=> Adenosine-GDP-cobinamide + alpha-Ribazole (R05223, EC 2.7.8.26). Catalysed by adenosylcobinamide-GDP ribazoletransferase: GKZ92_14750.

Gluconeogenesis, oxaloacetate => fructose-6P (module M00003, complete in this genome):
1. Oxaloacetate <=> Phosphoenolpyruvate. GTP + Oxaloacetate <=> GDP + Phosphoenolpyruvate + CO2 (R00431, EC 4.1.1.32). Catalysed by phosphoenolpyruvate carboxykinase (GTP): GKZ92_21115. Alternatively: ITP + Oxaloacetate <=> IDP + Phosphoenolpyruvate + CO2 (R00726, EC 4.1.1.32). Catalysed by phosphoenolpyruvate carboxykinase (GTP): GKZ92_21115.
2. Phosphoenolpyruvate <=> 2-Phospho-D-glycerate. Reaction R00658 (GKZ92_07395), as in step 9 of module M00001.
3. 2-Phospho-D-glycerate <=> 3-Phospho-D-glycerate. Reaction R01518 (GKZ92_04345), as in step 8 of module M00001.
4. 3-Phospho-D-glycerate <=> 3-Phospho-D-glyceroyl phosphate. Reaction R01512 (pgk), as in step 7 of module M00001.
5. 3-Phospho-D-glyceroyl phosphate <=> D-Glyceraldehyde 3-phosphate. Reaction R01061 (gap), as in step 6 of module M00001.
6. D-Glyceraldehyde 3-phosphate <=> Glycerone phosphate. Reaction R01015 (GKZ92_12235), as in step 5 of module M00001.
7. Glycerone phosphate + D-Glyceraldehyde 3-phosphate <=> D-Fructose 1,6-bisphosphate. Reaction R01068 (fbaA), as in step 4 of module M00001.
8. D-Fructose 1,6-bisphosphate <=> D-Fructose 6-phosphate. D-Fructose 1,6-bisphosphate + H2O <=> D-Fructose 6-phosphate + Orthophosphate (R00762, EC 3.1.3.11). Catalysed by fructose-1,6-bisphosphatase II: glpX (GKZ92_07825).

Methionine biosynthesis, aspartate => homoserine => methionine (module M00017, complete in this genome):
1. L-Aspartate <=> 4-Phospho-L-aspartate. Reaction R00480 (GKZ92_02120), as in step 1 of module M00016.
2. 4-Phospho-L-aspartate <=> L-Aspartate 4-semialdehyde. Reaction R02291 (GKZ92_02125), as in step 2 of module M00016.
3. L-Aspartate 4-semialdehyde <=> L-Homoserine. L-Homoserine + NAD+ <=> L-Aspartate 4-semialdehyde + NADH + H+ (R01773, EC 1.1.1.3). Catalysed by homoserine dehydrogenase: GKZ92_08920. Alternatively: L-Homoserine + NADP+ <=> L-Aspartate 4-semialdehyde + NADPH + H+ (R01775, EC 1.1.1.3). Catalysed by homoserine dehydrogenase: GKZ92_08920.
4. L-Homoserine <=> O-Succinyl-L-homoserine. Succinyl-CoA + L-Homoserine <=> CoA + O-Succinyl-L-homoserine (R01777, EC 2.3.1.46). Catalysed by homoserine O-acetyltransferase/O-succinyltransferase: GKZ92_08185.
5. O-Succinyl-L-homoserine <=> L-Cystathionine. O-Succinyl-L-homoserine + L-Cysteine <=> L-Cystathionine + Succinate (R03260, EC 2.5.1.48). Catalysed by cystathionine gamma-synthase: GKZ92_07630.
6. From the product of step 3: L-Homoserine <=> O-Phospho-L-homoserine. ATP + L-Homoserine <=> ADP + O-Phospho-L-homoserine (R01771, EC 2.7.1.39). Catalysed by homoserine kinase: GKZ92_08930.
7. O-Phospho-L-homoserine <=> L-Cystathionine. Reaction R13363.
8. L-Cystathionine <=> L-Homocysteine. L-Cystathionine + H2O <=> L-Homocysteine + Ammonia + Pyruvate (R01286, EC 4.4.1.13). Catalysed by cysteine-S-conjugate beta-lyase: GKZ92_22425.
9. L-Homocysteine <=> L-Methionine. 5-Methyltetrahydrofolate + L-Homocysteine <=> Tetrahydrofolate + L-Methionine (R00946, EC 2.1.1.13). Catalysed by 5-methyltetrahydrofolate--homocysteine methyltransferase: metH (GKZ92_11880).

C5 isoprenoid biosynthesis, non-mevalonate pathway (module M00096, complete in this genome):
1. D-Glyceraldehyde 3-phosphate + Pyruvate <=> 1-Deoxy-D-xylulose 5-phosphate. Pyruvate + D-Glyceraldehyde 3-phosphate <=> 1-Deoxy-D-xylulose 5-phosphate + CO2 (R05636, EC 2.2.1.7). Catalysed by 1-deoxy-D-xylulose-5-phosphate synthase: dxs (GKZ92_12910).
2. 1-Deoxy-D-xylulose 5-phosphate <=> 2-C-Methyl-D-erythritol 4-phosphate. 2-C-Methyl-D-erythritol 4-phosphate + NADP+ <=> 1-Deoxy-D-xylulose 5-phosphate + NADPH + H+ (R05688, EC 1.1.1.267). Catalysed by 1-deoxy-D-xylulose-5-phosphate reductoisomerase: GKZ92_13555.
3. 2-C-Methyl-D-erythritol 4-phosphate <=> 4-(Cytidine 5'-diphospho)-2-C-methyl-D-erythritol. 2-C-Methyl-D-erythritol 4-phosphate + CTP <=> 4-(Cytidine 5'-diphospho)-2-C-methyl-D-erythritol + Diphosphate (R05633, EC 2.7.7.60). Catalysed by 2-C-methyl-D-erythritol 4-phosphate cytidylyltransferase: GKZ92_04220.
4. 4-(Cytidine 5'-diphospho)-2-C-methyl-D-erythritol <=> 2-Phospho-4-(cytidine 5'-diphospho)-2-C-methyl-D-erythritol. 4-(Cytidine 5'-diphospho)-2-C-methyl-D-erythritol + ATP <=> 2-Phospho-4-(cytidine 5'-diphospho)-2-C-methyl-D-erythritol + ADP (R05634, EC 2.7.1.148). Catalysed by 4-diphosphocytidyl-2-C-methyl-D-erythritol kinase: GKZ92_07120.
5. 2-Phospho-4-(cytidine 5'-diphospho)-2-C-methyl-D-erythritol <=> 2-C-Methyl-D-erythritol 2,4-cyclodiphosphate. 2-Phospho-4-(cytidine 5'-diphospho)-2-C-methyl-D-erythritol <=> 2-C-Methyl-D-erythritol 2,4-cyclodiphosphate + CMP (R05637, EC 4.6.1.12). Catalysed by 2-C-methyl-D-erythritol 2,4-cyclodiphosphate synthase: GKZ92_04225.
6. 2-C-Methyl-D-erythritol 2,4-cyclodiphosphate <=> 1-Hydroxy-2-methyl-2-butenyl 4-diphosphate. 2-C-Methyl-D-erythritol 2,4-cyclodiphosphate + 2 Reduced ferredoxin <=> 1-Hydroxy-2-methyl-2-butenyl 4-diphosphate + H2O + 2 Oxidized ferredoxin (R08689, EC 1.17.7.1). Catalysed by (E)-4-hydroxy-3-methylbut-2-enyl-diphosphate synthase: ispG (GKZ92_13545). Alternatively: 1-Hydroxy-2-methyl-2-butenyl 4-diphosphate + H2O + Oxidized flavodoxin <=> 2-C-Methyl-D-erythritol 2,4-cyclodiphosphate + Reduced flavodoxin (R10859, EC 1.17.7.3). Catalysed by (E)-4-hydroxy-3-methylbut-2-enyl-diphosphate synthase: ispG.
7. 1-Hydroxy-2-methyl-2-butenyl 4-diphosphate <=> Isopentenyl diphosphate. 1-Hydroxy-2-methyl-2-butenyl 4-diphosphate + 2 Reduced ferredoxin + 2 H+ <=> Isopentenyl diphosphate + 2 Oxidized ferredoxin + H2O (R05884, EC 1.17.7.4). Catalysed by 4-hydroxy-3-methylbut-2-en-1-yl diphosphate reductase: GKZ92_07855.
8. Isopentenyl diphosphate <=> Dimethylallyl diphosphate (R01123, EC 5.3.3.2). Catalysed by isopentenyl-diphosphate Delta-isomerase: GKZ92_21475.

Heme biosynthesis, bacteria, glutamyl-tRNA => coproporphyrin III => heme (module M00926, complete in this genome):
1. L-Glutamyl-tRNA(Glu) <=> (S)-4-Amino-5-oxopentanoate. L-Glutamyl-tRNA(Glu) + NADPH + H+ <=> (S)-4-Amino-5-oxopentanoate + tRNA(Glu) + NADP+ (R04109, EC 1.2.1.70). Catalysed by glutamyl-tRNA reductase: GKZ92_04440.
